One subsystem of Lactobacillus acetotolerans strain UBA5231 (Tjmoutinho/Lactobacillus), a genome-scale metabolic model of Lactobacillus acetotolerans: 15 reactions and 1 gene.
The model file names no subsystems; reactions are grouped by the subsystem or pathway that their identifiers have in BiGG, VMH, KEGG or MetaCyc, so a group may be only a fragment of its pathway.

1. L-Glutamate:tRNA(Glu) ligase (AMP-forming), EC 6.1.1.17, 6.1.1.24
   ATP + L-Glutamate + tRNA-Glu → PPi + AMP + H+ + L-Glutamyl-tRNA-Glu  (cytosol)
   Genes: 1600_._21_._peg_._1283

2. ATP:cobinamide Cobeta-adenosyltransferase, EC 2.5.1.17
   ATP + H+ + Cobinamide → Triphosphate + Adenosyl cobinamide  (cytosol)

3. Adenosyl cobinamide kinase, EC 2.7.1.156
   ATP + Adenosyl cobinamide → ADP + H+ + Adenosyl cobinamide phosphate  (cytosol)

4. Adenosyl cobinamide phosphate guanyltransferase, EC 2.7.7.62
   GTP + Adenosyl cobinamide phosphate → PPi + H+ + Adenosylcobinamide-GDP  (cytosol)

5. Adenosylcobalamin 5'-phosphate synthase, EC 2.7.8.26
   alpha-Ribazole + Adenosylcobinamide-GDP → H+ + GMP + Calomide  (cytosol)

6. Fe(II):oxygen oxidoreductase, EC 1.16.3.1
   2 H2O + 4 fe3 → O2 + 4 H+ + 4 Fe2+  (cytosol)

7. S-Adenosyl-L-methionine:uroporphyrin-III C-methyltransferase, EC 4.99.1.4
   Sirohydrochlorin + Fe2+ → 2 H+ + Siroheme  (cytosol)

8. protoheme ferro-lyase (protoporphyrin-forming), EC 4.99.1.1
   Heme + 2 H+ → Protoporphyrin + Fe2+  (cytosol)

9. Protoporphyrinogen-IX:oxygen oxidoreductase, EC 1.3.3.4
   6 H2O + 2 Protoporphyrin → 3 O2 + 2 ProtoporphyrinogenIX  (cytosol)

10. Coproporphyrinogen:oxygen oxidoreductase(decarboxylating), EC 1.3.3.3
   2 H2O + 2 CO2 + ProtoporphyrinogenIX → O2 + 2 H+ + CoproporphyrinogenIII  (cytosol)

11. Uroporphyrinogen-III carboxy-lyase, EC 4.1.1.37
   4 CO2 + CoproporphyrinogenIII → 4 H+ + UroporphyrinogenIII  (cytosol)

12. S-Adenosyl-L-methionine:uroporphyrin-III C-methyltransferase, EC 2.1.1.107
   2 S-Adenosyl-L-methionine + UroporphyrinogenIII → 2 S-Adenosyl-homocysteine + H+ + Precorrin 2  (cytosol)

13. S-Adenosyl-L-methionine:uroporphyrin-III C-methyltransferase, EC 1.3.1.76
   NAD + Precorrin 2 → NADH + 2 H+ + Sirohydrochlorin  (cytosol)

14. Nicotinate-nucleotide:dimethylbenzimidazole phospho-D-ribosyltransferase, EC 2.4.2.21
   Nicotinate ribonucleotide + Dimethylbenzimidazole → H+ + Niacin + alpha-Ribazole 5'-phosphate  (cytosol)

15. alpha-ribazole 5-phosphate phosphatase, EC 3.1.3.73
   H2O + alpha-Ribazole 5'-phosphate → Phosphate + alpha-Ribazole  (cytosol)

Subsystem: Porphyrin and chlorophyll metabolism